BiGGr 562_34086: Glycerophospholipid metabolism
Organism: Escherichia coli (genome 562.34086)
39 reactions and 11 genes.
The model file names no subsystems; reactions are grouped by the subsystem or pathway that their identifiers have in BiGG, VMH, KEGG or MetaCyc, so a group may be only a fragment of its pathway.

1. Glycerophosphodiester phosphodiesterase (Glycerophosphocholine) (GPDDA1), EC 3.1.4.2, 3.1.4.46
   choline alfoscerate + H2O → choline + sn-glycerol 3-phosphate(2-) + hydron  (cytosol)
   Genes: NAKBLPNE_01592

2. CDP-diacylglycerol synthetase (n-C16:0) (DASYN160), EC 2.7.7.41
   CTP(4-) + hydron + 1,2-dihexadecanoyl-sn-glycerol-3-phosphate(2-) → CDP-dipalmitoyl-sn-glycerol(2-) + diphosphate(3-)  (cytosol)
   Genes: NAKBLPNE_00211

3. CDP-Diacylglycerol pyrophostatase (n-C16:0) (CDAPPA160), EC 3.6.1.26
   CDP-dipalmitoyl-sn-glycerol(2-) + H2O → cytidine 5'-monophosphate(2-) + 2 hydron + 1,2-dihexadecanoyl-sn-glycerol-3-phosphate(2-)  (cytosol)
   Genes: NAKBLPNE_00970

4. aldose reductase (acetol) (ALR4x)
   hydroxyacetone + hydron + NADH(2-) → (R)-propane-1,2-diol + NAD(1-)  (cytosol)
   Genes: NAKBLPNE_00936

5. Phosphatidate phosphatase (n-C16:0) (PAPA160), EC 3.1.3.4
   H2O + 1,2-dihexadecanoyl-sn-glycerol-3-phosphate(2-) → 1,2-dipalmitoyl-sn-glycerol + phosphate  (cytosol)
   Genes: NAKBLPNE_03559

6. diacylglycerol kinase (n-C16:0) (DAGK160), EC 2.7.1.107
   1,2-dipalmitoyl-sn-glycerol + ATP(4-) → ADP(3-) + hydron + 1,2-dihexadecanoyl-sn-glycerol-3-phosphate(2-)  (cytosol)
   Genes: NAKBLPNE_00803

7. Glycerophosphodiester phosphodiesterase (Glycerophosphoinositol) (GPDDA5), EC 3.1.4.44
   1-(sn-glycero-3-O-phosphonato)-1D-myo-inositol + H2O → sn-glycerol 3-phosphate(2-) + hydron + myo-inositol  (cytosol)
   Genes: NAKBLPNE_01592

8. Glycerophosphodiester phosphodiesterase (Glycerophosphocholine) (GPDDA1pp), EC 3.1.4.2, 3.1.4.46
   choline alfoscerate + H2O → choline + sn-glycerol 3-phosphate(2-) + hydron  (periplasm)
   Genes: NAKBLPNE_02894

9. Glycerophosphodiester phosphodiesterase (Glycerophosphoinositol) (GPDDA5pp), EC 3.1.4.44
   1-(sn-glycero-3-O-phosphonato)-1D-myo-inositol + H2O → sn-glycerol 3-phosphate(2-) + hydron + myo-inositol  (periplasm)
   Genes: NAKBLPNE_02894

10. Glycerophosphodiester phosphodiesterase (Glycerophosphoserine) (GPDDA3pp), EC 3.1.4.46
   sn-glycero-3-phosphoserine(1-) + H2O → sn-glycerol 3-phosphate(2-) + hydron + L-serine  (periplasm)
   Genes: NAKBLPNE_02894

11. Glycerophosphodiester phosphodiesterase (Glycerophosphoglycerol) (GPDDA4), EC 3.1.4.46
   sn-glycero-3-phosphoglycerol(1-) + H2O → sn-glycerol 3-phosphate(2-) + glycerol + hydron  (cytosol)
   Genes: NAKBLPNE_01592

12. Lysophospholipase L2 (2-acylglycerophosphoethanolamine, n-C14:0) (LPLIPAL2E140)
   PE(0:0/14:0) + H2O → glycerophosphatidylethanolamine + hydron + tetradecanoate  (cytosol)
   Genes: NAKBLPNE_01104

13. Glycerophosphodiester phosphodiesterase (Glycerophosphoethanolamine) (GPDDA2), EC 3.1.4.2, 3.1.4.46
   glycerophosphatidylethanolamine + H2O → ethanolaminium(1+) + sn-glycerol 3-phosphate(2-) + hydron  (cytosol)
   Genes: NAKBLPNE_01592

14. Phospholipase A1 (phosphatidylethanolamine, n-C16:0) (periplasm) (PLIPA1E160pp), EC 3.1.1.32
   H2O + 1,2-dihexadecanoyl-sn-glycero-3-phosphoethanolamine zwitterion → 2-hexadecanoyl-sn-glycero-3-phosphoethanolamine zwitterion + hydron + hexadecanoate  (periplasm)
   Genes: NAKBLPNE_01108

15. Lysophospholipase L2 (2-acylglycerophosphoethanolamine, n-C18:0) (LPLIPAL2E180), EC 3.1.1.5
   2-octadecanoyl-sn-glycero-3-phosphoethanolamine + H2O → glycerophosphatidylethanolamine + hydron + octadecanoate  (cytosol)
   Genes: NAKBLPNE_01104

16. 2-acyl-glycerophospho-ethanolamine acyltransferase (n-C18:0) (2AGPEAT180), EC 2.3.1.40
   2-octadecanoyl-sn-glycero-3-phosphoethanolamine + ATP(4-) + octadecanoate → adenosine 5'-monophosphate(2-) + 1,2-distearoylphosphatidylethanolamine zwitterion + diphosphate(3-)  (cytosol)
   Genes: NAKBLPNE_02275

17. Phospholipase A1 (phosphatidylethanolamine, n-C18:0) (periplasm) (PLIPA1E180pp), EC 3.1.1.32
   H2O + 1,2-distearoylphosphatidylethanolamine zwitterion → 2-octadecanoyl-sn-glycero-3-phosphoethanolamine + hydron + octadecanoate  (periplasm)
   Genes: NAKBLPNE_01108

18. Phosphatidate phosphatase (periplasmic, n-C14:0) (PAPA140pp)
   H2O + 1,2-dimyrsitoylphosphatidate(2-) → 1,2 ditetradecanoylglycerol + phosphate  (periplasm)
   Genes: NAKBLPNE_03559

19. Phosphatidate phosphatase (periplasmic, n-C16:0) (PAPA160pp), EC 3.1.3.4
   H2O + 1,2-dihexadecanoyl-sn-glycerol-3-phosphate(2-) → 1,2-dipalmitoyl-sn-glycerol + phosphate  (periplasm)
   Genes: NAKBLPNE_03559

20. Glycerophosphodiester phosphodiesterase (Glycerophosphoserine) (GPDDA3), EC 3.1.4.46
   sn-glycero-3-phosphoserine(1-) + H2O → sn-glycerol 3-phosphate(2-) + hydron + L-serine  (cytosol)
   Genes: NAKBLPNE_01592

21. Lysophospholipase L1 (2-acylglycerophosphoglycerol, n-C18:0) (periplasm) (LPLIPAL1G180pp)
   1-octadecanoyl-sn-glycero-3-phospho-(1'-sn-glycerol)(1-) + H2O → sn-glycero-3-phosphoglycerol(1-) + hydron + octadecanoate  (periplasm)
   Genes: NAKBLPNE_05168

22. Glycerophosphodiester phosphodiesterase (Glycerophosphoglycerol) (GPDDA4pp), EC 3.1.4.46
   sn-glycero-3-phosphoglycerol(1-) + H2O → sn-glycerol 3-phosphate(2-) + glycerol + hydron  (periplasm)
   Genes: NAKBLPNE_02894

23. Lysophospholipase L1 (2-acylglycerophosphoglycerol, n-C16:0) (periplasm) (LPLIPAL1G160pp)
   1-hexadecanoyl-sn-glycero-3-phospho-(1'-sn-glycerol)(1-) + H2O → sn-glycero-3-phosphoglycerol(1-) + hydron + hexadecanoate  (periplasm)
   Genes: NAKBLPNE_05168

24. Phospholipase A2 (phosphatidylethanolamine, n-C16:0) (periplasm) (PLIPA2E160pp)
   H2O + 1,2-dihexadecanoyl-sn-glycero-3-phosphoethanolamine zwitterion → 1-hexadecanoyl-sn-glycero-3-phosphoethanolamine zwitterion + hydron + hexadecanoate  (periplasm)
   Genes: NAKBLPNE_01108

25. Lysophospholipase L1 (2-acylglycerophosphoethanolamine, n-C16:0) (periplasm) (LPLIPAL1E160pp)
   1-hexadecanoyl-sn-glycero-3-phosphoethanolamine zwitterion + H2O → glycerophosphatidylethanolamine + hydron + hexadecanoate  (periplasm)
   Genes: NAKBLPNE_05168

26. Glycerophosphodiester phosphodiesterase (Glycerophosphoethanolamine) (GPDDA2pp), EC 3.1.4.2, 3.1.4.46
   glycerophosphatidylethanolamine + H2O → ethanolaminium(1+) + sn-glycerol 3-phosphate(2-) + hydron  (periplasm)
   Genes: NAKBLPNE_02894

27. Lysophospholipase L1 (2-acylglycerophosphotidate, n-C18:0) (periplasm) (LPLIPAL1A180pp), EC 3.1.1.5
   1-stearoyl-sn-glycero-3-phosphate(2-) + H2O → sn-glycerol 3-phosphate(2-) + hydron + octadecanoate  (periplasm)
   Genes: NAKBLPNE_05168

28. Lysophospholipase L1 (2-acylglycerophosphoethanolamine, n-C14:0) (periplasm) (LPLIPAL1E140pp)
   1-myristoyl-sn-glycero-3-phosphoethanolamine zwitterion + H2O → glycerophosphatidylethanolamine + hydron + tetradecanoate  (periplasm)
   Genes: NAKBLPNE_05168

29. Lysophospholipase L1 (2-acylglycerophosphoglycerol, n-C14:0) (periplasm) (LPLIPAL1G140pp)
   1-tetradecanoyl-sn-glycero-3-phospho-(1'-sn-glycerol)(1-) + H2O → sn-glycero-3-phosphoglycerol(1-) + hydron + tetradecanoate  (periplasm)
   Genes: NAKBLPNE_05168

30. Lysophospholipase L2 (2-acylglycerophosphoethanolamine, n-C16:0) (LPLIPAL2E160), EC 3.1.1.5
   2-hexadecanoyl-sn-glycero-3-phosphoethanolamine zwitterion + H2O → glycerophosphatidylethanolamine + hydron + hexadecanoate  (cytosol)
   Genes: NAKBLPNE_01104

31. 2-acyl-glycerophospho-ethanolamine acyltransferase (n-C16:0) (2AGPEAT160), EC 2.3.1.40
   2-hexadecanoyl-sn-glycero-3-phosphoethanolamine zwitterion + ATP(4-) + hexadecanoate → adenosine 5'-monophosphate(2-) + 1,2-dihexadecanoyl-sn-glycero-3-phosphoethanolamine zwitterion + diphosphate(3-)  (cytosol)
   Genes: NAKBLPNE_02275

32. Phospholipase A2 (phosphatidate, n-C16:0) (periplasm) (PLIPA2A160pp), EC 3.1.1.4
   H2O + 1,2-dihexadecanoyl-sn-glycerol-3-phosphate(2-) → 1-palmitoyl-sn-glycerol 3-phosphate(2-) + hydron + hexadecanoate  (periplasm)
   Genes: NAKBLPNE_01108

33. Lysophospholipase L1 (2-acylglycerophosphotidate, n-C16:0) (periplasm) (LPLIPAL1A160pp), EC 3.1.1.5
   1-palmitoyl-sn-glycerol 3-phosphate(2-) + H2O → sn-glycerol 3-phosphate(2-) + hydron + hexadecanoate  (periplasm)
   Genes: NAKBLPNE_05168

34. Lysophospholipase L1 (2-acylglycerophosphotidate, n-C12:0) (periplasm) (LPLIPAL1A120pp), EC 3.1.1.5
   1-lauroyl-sn-glycerol 3-phosphate(2-) + H2O → dodecanoate + sn-glycerol 3-phosphate(2-) + hydron  (periplasm)
   Genes: NAKBLPNE_05168

35. Lysophospholipase L1 (2-acylglycerophosphoethanolamine, n-C12:0) (periplasm) (LPLIPAL1E120pp)
   PE(12:0/0:0) + H2O → dodecanoate + glycerophosphatidylethanolamine + hydron  (periplasm)
   Genes: NAKBLPNE_05168

36. Phospholipase A2 (phosphatidylethanolamine, n-C18:0) (periplasm) (PLIPA2E180pp)
   H2O + 1,2-distearoylphosphatidylethanolamine zwitterion → 1-stearoyl-sn-glycero-3-phosphoethanolamine + hydron + octadecanoate  (periplasm)
   Genes: NAKBLPNE_01108

37. Lysophospholipase L1 (2-acylglycerophosphoethanolamine, n-C18:0) (periplasm) (LPLIPAL1E180pp)
   1-stearoyl-sn-glycero-3-phosphoethanolamine + H2O → glycerophosphatidylethanolamine + hydron + octadecanoate  (periplasm)
   Genes: NAKBLPNE_05168

38. diacylglycerol kinase (n-C14:0) (DAGK140)
   1,2 ditetradecanoylglycerol + ATP(4-) → ADP(3-) + hydron + 1,2-dimyrsitoylphosphatidate(2-)  (cytosol)
   Genes: NAKBLPNE_00803

39. Phosphatidate phosphatase (n-C14:0) (PAPA140)
   H2O + 1,2-dimyrsitoylphosphatidate(2-) → 1,2 ditetradecanoylglycerol + phosphate  (cytosol)
   Genes: NAKBLPNE_03559

Genes: NAKBLPNE_01592, NAKBLPNE_02894, NAKBLPNE_01104, NAKBLPNE_01108, NAKBLPNE_02275, NAKBLPNE_00211, NAKBLPNE_03559, NAKBLPNE_00970, NAKBLPNE_00936, NAKBLPNE_05168, NAKBLPNE_00803